Organism: Homo sapiens
Category: Metabolic

Reactions
1. NADH + Dihydroxyacetone phosphate + Hydrogen Ion => NAD + Glycerol 3-phosphate; enzyme: Glycerol-3-phosphate dehydrogenase [NAD(+)], cytoplasmic (GPD1)
2. Tetracosanoyl-CoA + Glycerol 3-phosphate => Coenzyme A + LPA(24:0/0:0); enzyme: Glycerol-3-phosphate acyltransferase 1, mitochondrial (GPAM)
3. LPA(24:0/0:0) + Palmitoleyl-CoA => Coenzyme A + PA(24:0/16:1(9Z)); enzyme: 1-acyl-sn-glycerol-3-phosphate acyltransferase alpha (AGPAT1)
4. Water + PA(24:0/16:1(9Z)) => DG(24:0/16:1(9Z)/0:0) + Phosphate; enzyme: Phosphatidate phosphatase LPIN1 (LPIN1)
5. Clupanodonoyl-CoA + DG(24:0/16:1(9Z)/0:0) => Coenzyme A + TG(24:0/16:1(9Z)/22:5(7Z,10Z,13Z,16Z,19Z)); enzyme: Diacylglycerol O-acyltransferase 1 (DGAT1)

Linked pathways
Glycolysis via Dihydroxyacetone phosphate

Proteins
Glycerol-3-phosphate acyltransferase 1, mitochondrial (GPAM, Q9HCL2); Glycerol-3-phosphate dehydrogenase [NAD(+)], cytoplasmic (GPD1, P21695); 1-acyl-sn-glycerol-3-phosphate acyltransferase alpha (AGPAT1, Q99943); Diacylglycerol O-acyltransferase 1 (DGAT1, O75907); Phosphatidate phosphatase LPIN1 (LPIN1, Q14693)

Metabolites
Clupanodonoyl-CoA; Coenzyme A; DG(24:0/16:1(9Z)/0:0); Dihydroxyacetone phosphate; Glycerol 3-phosphate; Hydrogen Ion; LPA(24:0/0:0); NAD; NADH; PA(24:0/16:1(9Z)); Palmitoleyl-CoA; Phosphate; TG(24:0/16:1(9Z)/22:5(7Z,10Z,13Z,16Z,19Z)); Tetracosanoyl-CoA; Water

Summary
A triglyceride (TG, triacylglycerol, TAG, or triacylglyceride) is an ester derived from glycerol and three fatty acids. Triglycerides are the main constituents of body fat in humans and other animals, as well as vegetable fat. They are also present in the blood to enable the bidirectional transference of adipose fat and blood glucose from the liver, and are a major component of human skin oils. (Wikipedia) De novo biosynthesis of triglycerides is also known as the phosphatidic acid pathway, and it is mainly associated with the liver and adipose tissue. All membrane-localized enzymes are coloured dark green in the image. First, dihydroxyacetone phosphate (or glycerone phosphate) from glycolysis is used by the cytosolic enzyme glycerol-3-phosphate dehydrogenase [NAD(+)] to synthesize sn-glycerol 3-phosphate. Second, the mitochondrial outer membrane enzyme glycerol-3-phosphate acyltransferase esterifies an acyl-group to the sn-1 position of sn-glycerol 3-phosphate to form 1-acyl-sn-glycerol 3-phosphate (lysophosphatidic acid or LPA). The next three steps are localized to the endoplasmic reticulum membrane. The enzyme 1-acyl-sn-glycerol-3-phosphate acyltransferase converts LPA into phosphatidic acid (1,2-diacyl-sn-glycerol 3-phosphate) by esterifying an acyl-group to the sn-2 position of the glycerol backbone. Next, magnesium-dependent phosphatidate phosphatase catalyzes the conversion of phosphatidic acid into diacylglycerol. Last, the enzyme diacylglycerol O-acyltransferase synthesizes triacylglycerol from diacylglycerol and a fatty acyl-CoA.

References
PMID 18238778, PMID 21873652, PMID 16214399, PMID 8944226, PMID 24549054, PMID 7772607, PMID 14702039, PMID 17974005

Pathway: De Novo Triacylglycerol Biosynthesis TG(24:0/16:1(9Z)/22:5(7Z,10Z,13Z,16Z,19Z)) (SMP0020259, PW021134)